Bacterial chemotaxis - Aminobacter sp. Y103A
KEGG pathway amis02030
Organism: Aminobacter sp. Y103A (Prokaryotes > Bacteria > Alphaproteobacteria > Aminobacter)
Derived from the reference map by orthology, which does not show that the pathway is active here.
Class: Cellular Processes > Cell motility

Interactions and regulation (reference wiring, genes placed by orthology)
  Amn_02080 [cheA] activates Amn_02040 [cheY]/Amn_02090 [cheY]/Amn_41190 [cheY] and Amn_02050 [cheB] by phosphorylation.
  Amn_02050 [cheB] activates and inhibits Amn_02110 [mcp]/Amn_15160 [mcp]/Amn_pd00410 [mcp] by demethylation.
  Amn_02110 [mcp]/Amn_15160 [mcp]/Amn_pd00410 [mcp] activates the complex of Amn_02070 [cheW] + Amn_02080 [cheA].
  Amn_02040 [cheY]/Amn_02090 [cheY]/Amn_41190 [cheY] acts indirectly on the complex of Amn_42220 [fliN] + Amn_42230 [fliM] + Amn_42210 [fliG].
  The complex of Amn_42220 [fliN] + Amn_42230 [fliM] + Amn_42210 [fliG] acts indirectly on the complex of Amn_42240 [motA] + Amn_42470 [motB]/Amn_49230 [motB].
  Amn_02030 [cheD] activates Amn_02110 [mcp]/Amn_15160 [mcp]/Amn_pd00410 [mcp].
  Amn_02060 [cheR] activates and inhibits Amn_02110 [mcp]/Amn_15160 [mcp]/Amn_pd00410 [mcp] by methylation.
  Amn_02100 [cheX] inhibits Amn_02040 [cheY]/Amn_02090 [cheY]/Amn_41190 [cheY] by dephosphorylation.
  Amn_42220 [fliN] inhibits Amn_02040 [cheY]/Amn_02090 [cheY]/Amn_41190 [cheY] by dephosphorylation.
  D-Ribose activates Amn_03170 [rbsB] group (Amn_03170 [rbsB], Amn_21090 [rbsB], Amn_44850 [rbsB], Amn_53230 [rbsB], Amn_pa00500 [rbsB], Amn_pa00510 [rbsB]).
  Dipeptide activates Amn_08730 [dppA]/Amn_41680 [dppA].

Genes
  Amn_02110: methyl-accepting chemotaxis sensory transducer [K03406]
  Amn_15160: hypothetical protein [K03406]
  Amn_pd00410: methyl-accepting chemotaxis protein [K03406]
  Amn_03170: sugar ABC transporter substrate-binding protein [K10439]
  Amn_21090: sugar ABC transporter, substrate-binding protein [K10439]
  Amn_44850: transporter [K10439]
  Amn_53230: LacI family transcriptional regulator [K10439]
  Amn_pa00500: LacI family transcriptional regulator [K10439]
  Amn_pa00510: LacI family transcriptional regulator [K10439]
  Amn_08730: peptide ABC transporter substrate-binding protein [K12368]
  Amn_41680: peptide ABC transporter substrate-binding protein [K12368]
  Amn_02080: chemotaxis protein CheA [K03407; EC 2.7.13.3]
  Amn_02070: chemotaxis protein CheW [K03408]
  Amn_02040: chemotaxis protein CheY [K03413]
  Amn_02090: chemotaxis protein CheY [K03413]
  Amn_41190: chemotaxis protein CheY [K03413]
  Amn_02100: hypothetical protein [K03409]
  Amn_02050: chemotaxis response regulator protein [K03412; EC 3.1.1.61, 3.5.1.44]
  Amn_02030: chemotaxis protein CheD [K03411; EC 3.5.1.44]
  Amn_02060: chemotaxis protein [K00575; EC 2.1.1.80]
  Amn_42210: flagellar motor switch protein FliG [K02410]
  Amn_42230: flagellar motor switch protein FliM [K02416]
  Amn_42220: flagellar motor switch protein FliN [K02417]
  Amn_42240: flagellar motor protein MotA [K02556]
  Amn_42470: flagellar motor protein MotB [K02557]
  Amn_49230: OmpA family protein [K02557]
